Cysteine Metabolism in Escherichia coli str. K-12 substr. MG1655
Subsystem of iCH360 (elixir2026-project22/automatic_layout_following_our_rules), a genome-scale metabolic model of Escherichia coli str. K-12 substr. MG1655. It holds 7 reactions and 12 genes.
The model file names no subsystems; reactions are grouped by the subsystem or pathway that their identifiers have in BiGG, VMH, KEGG or MetaCyc, so a group may be only a fragment of its pathway.

1. Sulfate adenyltransferase, EC 2.7.7.4
   ATP + GTP + H2O + Sulfate => Adenosine 5'-phosphosulfate + GDP + Phosphate + Diphosphate  (cytosol)
   Genes: cysD and cysN

2. Adenylyl-sulfate kinase, EC 2.7.1.25
   Adenosine 5'-phosphosulfate + ATP => ADP + H+ + 3'-Phosphoadenylyl sulfate  (cytosol)
   Genes: cysC

3. Phosphoadenylyl-sulfate reductase (thioredoxin), EC 1.8.4.8
   3'-Phosphoadenylyl sulfate + Reduced thioredoxin => 2 H+ + Adenosine 3',5'-bisphosphate + Sulfite + Oxidized thioredoxin  (cytosol)
   Genes: cysH and (trxA or trxC)

4. 3',5'-bisphosphate nucleotidase, EC 3.1.3.7, 3.1.3.97
   H2O + Adenosine 3',5'-bisphosphate => AMP + Phosphate  (cytosol)
   Genes: cysQ

5. Sulfite reductase (NADPH2), EC 1.8.1.2
   5 H+ + 3 NADPH + Sulfite => 3 H2O + Hydrogen sulfide + 3 NADP+  (cytosol)
   Genes: cysJ and cysI

6. Cysteine synthase, EC 2.5.1.47, 2.5.1.65
   O-Acetyl-L-serine + Hydrogen sulfide => Acetate + L-Cysteine + H+  (cytosol)
   Genes: cysM or cysK

7. Serine O-acetyltransferase, EC 2.3.1.30
   Acetyl-CoA + L-Serine <=> O-Acetyl-L-serine + CoA  (cytosol)
   Genes: cysE

Genes: cysD, cysN, cysE, cysM, cysK, cysQ, cysH, trxA, trxC, cysJ, cysI, cysC